One subsystem of Gut microbiome atlas model msp_0237, a genome-scale metabolic model of Roseburia sp. CAG:182 (metagenomic species pangenome msp_0237): 19 reactions.
The model file names no subsystems; reactions are grouped by the subsystem or pathway that their identifiers have in BiGG, VMH, KEGG or MetaCyc, so a group may be only a fragment of its pathway.

reaction | equation | compartment | EC | gene rule | PMID
NAD+ phosphohydrolase | H2O + NAD -> AMP + Nicotinamide ribonucleotide | cytosol | 3.6.1.22, 3.6.1.9 | - | -
ATP:nicotinamide-nucleotide adenylyltransferase | ATP + Nicotinamide ribonucleotide <-> NAD + PPi | cytosol | 2.7.7.1, 2.7.7.18 | - | -
Nicotinamide-D-ribonucleotide amidohydrolase | H2O + Nicotinamide ribonucleotide -> NH3 + Nicotinate ribonucleotide | cytosol | 3.5.1.42 | - | -
Nicotinate D-ribonucleotide:pyrophosphate phosphoribosyltransferase | PPi + Nicotinate ribonucleotide <-> H+ + PRPP + Niacin | cytosol | 2.4.2.11 | - | -
Nicotinate-nucleotide:pyrophosphate phosphoribosyltransferase | CO2 + PPi + Nicotinate ribonucleotide <-> 2 H+ + PRPP + Quinolinate | cytosol | 2.4.2.19 | - | -
Nicotinate D-ribonucleoside:orthophosphate ribosyltransferase | Phosphate + Nicotinate D-ribonucleoside <-> Niacin + Ribose 1-phosphate | cytosol | 2.4.2.1 | - | -
N-Ribosylnicotinamide:orthophosphate ribosyltransferase | Phosphate + N-Ribosylnicotinamide <-> Nicotinamide + Ribose 1-phosphate | cytosol | 2.4.2.1 | - | -
Nicotinamide amidohydrolase | H2O + Nicotinamide -> NH3 + Niacin | cytosol | 3.5.1.19 | - | -
ATP:nicotinamide-nucleotide adenylyltransferase | ATP + Nicotinate ribonucleotide <-> PPi + Deamido-NAD | cytosol | 2.7.7.1, 2.7.7.18 | - | -
Deamido-NAD+:L-glutamine amido-ligase (AMP-forming) | H2O + ATP + L-Glutamine + Deamido-NAD -> NAD + PPi + AMP + L-Glutamate | cytosol | 6.3.5.1 | - | -
Deamino-NAD+ nucleotidohydrolase | H2O + Deamido-NAD -> AMP + Nicotinate ribonucleotide | cytosol | 3.6.1.9, 3.6.1.22 | - | -
Nicotinate D-ribonucleotide phosphohydrolase | H2O + Nicotinate ribonucleotide -> Phosphate + H+ + Nicotinate D-ribonucleoside | cytosol | 3.1.3.5 | - | -
rxn02401 | ATP + Nicotinate D-ribonucleoside -> ADP + Nicotinate ribonucleotide | cytosol | 2.7.1.- | - | -
Nicotinamide ribonucleotide phosphohydrolase | H2O + Nicotinamide ribonucleotide -> Phosphate + H+ + N-Ribosylnicotinamide | cytosol | 3.1.3.5 | - | -
ATP:N-ribosylnicotinamide 5'-phosphotransferase | ATP + N-Ribosylnicotinamide -> ADP + Nicotinamide ribonucleotide | cytosol | 2.7.1.22 | - | -
ATP:NAD+ 2'-phosphotransferase | ATP + NAD -> NADP + ADP | cytosol | 2.7.1.23 | - | -
L-aspartate oxidase | O2 + L-Aspartate -> H2O2 + H+ + Iminoaspartate | cytosol | 1.4.3.16 | - | -
quinolinate synthase | Glycerone-phosphate + Iminoaspartate -> 2 H2O + Phosphate + H+ + Quinolinate | cytosol | 2.5.1.72 | - | -
2,3-Dimethylmalate hydro-lyase | 2,3-Dimethylmalate <-> H2O + Dimethylmaleic acid | cytosol | 4.2.1.85 | - | -

Subsystem: Nicotinate and nicotinamide metabolism